One subsystem of AGORA2 Campylobacter jejuni subsp jejuni P854, a genome-scale metabolic model of Campylobacter jejuni subsp jejuni P854, version 2.01: 4 reactions and 4 genes.

1. 4-hydroxy-benzyl-alcohol dehydrogenase
   4-Hydroxy-benzyl alcohol + NAD+ ⇌ 4-Hydroxybenzaldehyde (iJN746) + H+ + NADH  (cytosol)
   MetaNetX MNXR80803

2. 4-hydroxybenzaldehyde:NAD+ oxidoreductase
   4-Hydroxybenzaldehyde (iJN746) + H2O + NAD+ → 4-hydroxybenzoate + 2 H+ + NADH  (cytosol)
   MetaNetX MNXR5337

3. 4 hydroxybenzoate carboxy lyase phenol forming
   4-hydroxybenzoate + H+ ⇌ CO2 + Phenol  (cytosol)
   Genes: WP_044260490.1 or IB90_RS03650 or WP_002899563.1
   MetaNetX MNXR7063

4. Acylamide aminohydrolase, EC 3.5.1.4
   Benzamide + H2O → benzoate + Ammonium  (cytosol)
   Genes: IB90_RS09355
   MetaNetX MNXR93869

Subsystem: Aminobenzoate degradation